Organism: Rattus norvegicus
Category: Metabolic
Propagated by homology from PW020156

Summary:
A triglyceride (TG, triacylglycerol, TAG, or triacylglyceride) is an ester derived from glycerol and three fatty acids. Triglycerides are the main constituents of body fat in humans and other animals, as well as vegetable fat. They are also present in the blood to enable the bidirectional transference of adipose fat and blood glucose from the liver, and are a major component of human skin oils (Wikipedia). De novo biosynthesis of triglycerides is also known as the phosphatidic acid pathway, and it is mainly associated with the liver and adipose tissue. All membrane-localized enzymes are coloured dark green in the image. First, dihydroxyacetone phosphate (or glycerone phosphate) from glycolysis is used by the cytosolic enzyme glycerol-3-phosphate dehydrogenase [NAD(+)] to synthesize sn-glycerol 3-phosphate. Second, the mitochondrial outer membrane enzyme glycerol-3-phosphate acyltransferase esterifies an acyl-group to the sn-1 position of sn-glycerol 3-phosphate to form 1-acyl-sn-glycerol 3-phosphate (lysophosphatidic acid or LPA). The next three steps are localized to the endoplasmic reticulum membrane. The enzyme 1-acyl-sn-glycerol-3-phosphate acyltransferase converts LPA into phosphatidic acid (1,2-diacyl-sn-glycerol 3-phosphate) by esterifying an acyl-group to the sn-2 position of the glycerol backbone. Next, magnesium-dependent phosphatidate phosphatase catalyzes the conversion of phosphatidic acid into diacylglycerol. Last, the enzyme diacylglycerol O-acyltransferase synthesizes triacylglycerol from diacylglycerol and a fatty acyl-CoA.

Steps:
1. NADH + Dihydroxyacetone phosphate + Hydrogen Ion => NAD + Glycerol 3-phosphate; catalysed by Glycerol-3-phosphate dehydrogenase [NAD(+)], cytoplasmic (Gpd1l)
2. Eicosanoyl-CoA + Glycerol 3-phosphate => Coenzyme A + LPA(20:0/0:0); catalysed by Glycerol-3-phosphate acyltransferase 2, mitochondrial (Gpat2)
3. Transport: LPA(20:0/0:0) [Mitochondrial Outer Membrane] => LPA(20:0/0:0) [Endoplasmic Reticulum Membrane]
4. LPA(20:0/0:0) + Docosadienoyl-CoA => Coenzyme A + PA(20:0/22:2(13Z,16Z)); catalysed by 1-acylglycerol-3-phosphate O-acyltransferase 1
5. Water + PA(20:0/22:2(13Z,16Z)) => DG(20:0/22:2(13Z,16Z)/0:0) + Phosphate; catalysed by Lipin 2
6. Nervonoyl-CoA + DG(20:0/22:2(13Z,16Z)/0:0) => Coenzyme A + TG(20:0/22:2(13Z,16Z)/24:1(15Z)); catalysed by Diacylglycerol O-acyltransferase (Dgat1)

Linked pathways:
Glycolysis via Dihydroxyacetone phosphate

Proteins:
Glycerol-3-phosphate dehydrogenase [NAD(+)] (Gpd1l, D3ZAP9); Glycerol-3-phosphate acyltransferase 2, mitochondrial (Gpat2, D3ZI76); 1-acylglycerol-3-phosphate O-acyltransferase 1; Lipin 2; Diacylglycerol O-acyltransferase 1 (Dgat1, Q9ERM3)

Metabolites:
Coenzyme A; DG(20:0/22:2(13Z,16Z)/0:0); Dihydroxyacetone phosphate; Docosadienoyl-CoA; Eicosanoyl-CoA; Glycerol 3-phosphate; Hydrogen Ion; LPA(20:0/0:0); NAD; NADH; Nervonoyl-CoA; PA(20:0/22:2(13Z,16Z)); Phosphate; TG(20:0/22:2(13Z,16Z)/24:1(15Z)); Water

Pathway: De Novo Triacylglycerol Biosynthesis TG(20:0/22:2(13Z,16Z)/24:1(15Z)) (SMP0091587, PW092608)